One subsystem of AGORA 1.03 Clostridium spiroforme DSM 1552, a genome-scale metabolic model of Clostridium spiroforme DSM 1552: 6 reactions and 7 genes.

- glyoxylate + H2O + NAD+ → 2 H+ + NADH + oxalate(2-) in the cytosol. Glyoxylate Oxidase, encoded by 428126.7.peg.783.
- H+ + (S)-lactaldehyde + NADH ⇌ (S)-propane-1,2-diol + NAD+ in the cytosol. lacaldehyde reductase (S-propane-1,2-diol forming) (EC 1.1.1.77), encoded by 428126.7.peg.1271.
- 2-phosphonatoglycolate(3-) + H2O → glycolate + phosphate in the cytosol. Phosphoglycolate Phosphatase (EC 3.1.3.18), encoded by 428126.7.peg.1817 or 428126.7.peg.1936.
- L-tartrate → H2O + Oxaloacetate in the cytosol. L(+)-tartrate dehydratase (EC 4.2.1.32), encoded by 428126.7.peg.798 and 428126.7.peg.799.
- 2-Hydroxy-3-oxopropanoate + H+ + NADH ⇌ D-glycerate + NAD+ in the cytosol. tartronate semialdehyde reductase (EC 1.1.1, 1.1.1.60), encoded by 428126.7.peg.78.
- 2-Hydroxy-3-oxopropanoate + H+ + NADPH → D-glycerate + NADP+ in the cytosol. tartronate semialdehyde reductase, NADP, encoded by 428126.7.peg.78.

Subsystem: Glyoxylate and dicarboxylate metabolism